Urea cycle in Staphylococcus aureus subsp aureus NN50
Subsystem of AGORA2 Staphylococcus aureus subsp aureus NN50, a genome-scale metabolic model of Staphylococcus aureus subsp aureus NN50, version 2.01. It holds 6 reactions and 7 genes.

1. N-acetylglutamate synthase (ACGS), EC 2.3.1.1
   Acetyl-CoA + L-glutamate → N-acetyl-L-glutamate(2-) + CoA + H+  (cytosol)
   Genes: 1112349.3.1109_19_1.peg or 1112349.3.1109_19_1.peg

2. Acetylornithine deacetylase, reversible (ACODAr), EC 3.5.1.14, 3.5.1.16
   N(2)-acetyl-L-ornithine + H2O ⇌ Acetate + Ornithine  (cytosol)
   Genes: 1112349.3.1107_8.peg or 1112349.3.782.peg

3. ornithine carbamoyltransferase (OCBT), EC 2.1.3.3
   Carbamoyl phosphate + Ornithine ⇌ L-citrulline + H+ + phosphate  (cytosol)
   Genes: 1112349.3.1272_21.peg or 1112349.3.573_21.peg

4. N-acetyl-g-glutamyl-phosphate reductase (AGPR), EC 1.2.1.38
   2-acetamido-5-oxopentanoate + NADP+ + phosphate ⇌ N-acetyl-L-gamma-glutamyl phosphate(3-) + H+ + NADPH  (cytosol)
   Genes: 1112349.3.1110.peg

5. Arginase (ARGN), EC 3.5.3.1
   L-arginine + H2O → Ornithine + Urea  (cytosol)
   Genes: NN50_RS02295

6. Spermidine Synthase (SPMS), EC 2.5.1.16
   S-Adenosylmethioninamine + Putrescine → 5-Methylthioadenosine + H+ + Spermidine  (cytosol)